One subsystem of AGORA2 Staphylococcus aureus M0998, a genome-scale metabolic model of Staphylococcus aureus M0998, version 2.01: 14 reactions and 13 genes.

1. 3,4-Dihydroxy-2-butanone-4-phosphate synthase, EC 4.1.99.12
   D-ribulose 5-phosphate(2-) => 3,4-dihydroxy-2-butanone 4-phosphate + Formate + H+  (cytosol)
   Genes: 1158705.3.1263_6.peg

2. riboflavin synthase, EC 2.5.1.9
   4-(1-D-Ribitylamino)-5-aminouracil + 3,4-dihydroxy-2-butanone 4-phosphate => 6,7-Dimethyl-8-(1-D-ribityl)lumazine + 2 H2O + phosphate  (cytosol)
   Genes: 1158705.3.1262_8.peg

3. riboflavin synthase, EC 2.5.1.9
   2 6,7-Dimethyl-8-(1-D-ribityl)lumazine => 4-(1-D-Ribitylamino)-5-aminouracil + Riboflavin  (cytosol)
   Genes: 1158705.3.1264_10.peg

4. Riboflavin Kinase, EC 2.7.1.26
   ATP + Riboflavin => ADP + FMN + H+  (cytosol)
   Genes: 1158705.3.768_17_19.peg

5. FMN Adenylyltransferase, EC 2.7.7.2
   ATP + FMN + H+ => FAD + Diphosphate  (cytosol)
   Genes: 1158705.3.768_17_19.peg

6. FMN reductase, EC 1.5.1.29
   FMN + H+ + NADH => Reduced FMN + NAD+  (cytosol)
   Genes: U3W_RS16905

7. diaminohydroxyphosphoribosylaminopryrimidine deaminase (25drapp), EC 3.5.4.26
   2,5-Diamino-6-(ribosylamino)-4-(3H)-pyrimidinone 5-phosphate + H2O + H+ => 5-Amino-6-(5-phosphoribosylamino)uracil + Ammonium  (cytosol)
   Genes: 1158705.3.1265_2_5.peg

8. 5-amino-6-(5-phosphoribosylamino)uracil reductase, EC 1.1.1.193
   5-Amino-6-(5-phosphoribosylamino)uracil + H+ + NADPH => 5-Amino-6-(5-phosphoribitylamino)uracil + NADP+  (cytosol)
   Genes: 1158705.3.1265_2_5.peg

9. pyrimidine phosphatase, EC 3.1.3.-
   5-Amino-6-(5-phosphoribitylamino)uracil + H2O => 4-(1-D-Ribitylamino)-5-aminouracil + phosphate  (cytosol)
   Genes: 1158705.3.465.peg

10. Ferroxidase, EC 1.16.3.1
   4 Fe2+ + 4 H+ + O2 => 4 Fe3+ + 2 H2O  (cytosol)
   Genes: U3W_RS12480

11. GTP cyclohydrolase II, EC 3.5.4.25
   GTP + 3 H2O => 2,5-Diamino-6-hydroxy-4-(5-phosphoribosylamino)-pyrimidine + Formate + 2 H+ + Diphosphate  (cytosol)
   Genes: 1158705.3.1263_6.peg

12. diaminohydroxyphosphoribosylaminopyrimidine deaminase, EC 3.5.4.26
   2,5-Diamino-6-hydroxy-4-(5-phosphoribosylamino)-pyrimidine + H2O + H+ => 5-Amino-6-(5-phosphoribosylamino)uracil + Ammonium  (cytosol)
   Genes: U3W_RS10370 and U3W_RS10370

13. GTP diphosphokinase, EC 2.7.6.5
   ATP + GTP => AMP + Guanosine 3-diphosphate 5-triphosphate + H+  (cytosol)
   Genes: U3W_RS09730 or (U3W_RS14275 or U3W_RS06635)

14. 5-Nucleotidase (dTMP), EC 3.1.3.35, 3.1.3.5, 3.1.3.89
   H2O + NMN => phosphate + N-Ribosylnicotinamide  (cytosol)
   Genes: U3W_RS15415

Genes: 1158705.3.1265_2_5.peg, 1158705.3.1263_6.peg, U3W_RS10370, U3W_RS12480, 1158705.3.768_17_19.peg, U3W_RS16905, U3W_RS09730, U3W_RS14275, U3W_RS06635, U3W_RS15415, 1158705.3.465.peg, 1158705.3.1262_8.peg, 1158705.3.1264_10.peg

Subsystem: Vitamin B2 metabolism